AGORA2 Campylobacter coli H9: Valine, leucine, and isoleucine metabolism
Organism: Campylobacter coli H9
22 reactions and 19 genes.

1. (R)-2,3-Dihydroxy-3-methylpentanoate:NADP+ oxidoreductase (23DHMPO), EC 1.1.1.86
   (R)-2,3-Dihydroxy-3-methylpentanoate + NADP+ <-> (R)-3-Hydroxy-3-methyl-2-oxopentanoate + H+ + NADPH  (cytosol)
   Genes: (ilvC or CCO94_RS07130) or (ilvC or CCO94_RS07130)
   MetaNetX MNXR83171

2. (S)-2-Aceto-2-hydroxybutanoate isomerase (2AHBUTI), EC 1.1.1.86, 5.4.99.3
   (S)-2-Aceto-2-hydroxybutanoate <-> (R)-3-Hydroxy-3-methyl-2-oxopentanoate  (cytosol)
   Genes: (CCO94_RS07130 or ilvC) or (CCO94_RS07130 or ilvC)
   MetaNetX MNXR76597

3. dihydroxy-acid dehydratase (2,3-dihydroxy-3-methylbutanoate) (DHAD1), EC 4.2.1.9
   (R)-2,3-Dihydroxy-3-methylbutanoate -> 3-methyl-2-oxobutanoate + H2O  (cytosol)
   Genes: WP_002797287.1 or CCO94_RS03070
   MetaNetX MNXR68691

4. 3-methyl-2-oxobutanoate synthase (3MOBS), EC 2.3.3.13, 4.1.3.12
   3-Carboxy-3-hydroxy-4-methylpentanoate + CoA + H+ <-> 3-methyl-2-oxobutanoate + Acetyl-CoA + H2O  (cytosol)
   Genes: CCO94_RS06240 or WP_002844742.1
   MetaNetX MNXR3135

5. Valine Transaminase (VALTA), EC 2.6.1.42, 2.6.1.6
   2-Oxoglutarate + L-valine <-> 3-methyl-2-oxobutanoate + L-glutamate  (cytosol)
   Genes: CCO94_RS07775
   KEGG R01214; MetaNetX MNXR96230

6. Isoleucine Transaminase (ILETA), EC 2.6.1.42
   2-Oxoglutarate + L-isoleucine <-> 3-methyl-2-oxopentanoate + L-glutamate  (cytosol)
   Genes: CCO94_RS07775
   Rhea 24804; KEGG R02199; MetaNetX MNXR96228

7. 2-oxoisovalerate dehydrogenase (acylating; 3-methyl-2-oxopentanoate) (OIVD3), EC 1.2.1.25
   3-methyl-2-oxopentanoate + CoA + NAD+ -> 2-methylbutanoyl-CoA(4-) + CO2 + NADH  (cytosol)
   MetaNetX MNXR79602

8. Leucine Transaminase (LEUTA), EC 2.6.1.42, 2.6.1.6, 2.6.1.67
   2-Oxoglutarate + L-leucine <-> 4-methyl-2-oxopentanoate + L-glutamate  (cytosol)
   Genes: CCO94_RS07775
   Rhea 18324; KEGG R01090; MetaNetX MNXR96229

9. 2-oxoisovalerate dehydrogenase (acylating; 4-methyl-2-oxopentaoate) (OIVD1r), EC 1.2.1.25
   4-methyl-2-oxopentanoate + CoA + NAD+ <-> CO2 + Isovaleryl-CoA + NADH  (cytosol)
   MetaNetX MNXR3955

10. Dihydroxy-acid dehydratase (2,3-dihydroxy-3-methylpentanoate) (DHAD2), EC 4.2.1.9
   (R)-2,3-Dihydroxy-3-methylpentanoate -> 3-methyl-2-oxopentanoate + H2O  (cytosol)
   Genes: WP_002797287.1 or CCO94_RS03070
   MetaNetX MNXR79704

11. (2R,3S)-3-methylmalate:NAD+ oxidoreductase (IPMD2)
   D-erythro-3-Methylmalate + NAD+ -> 2-Oxobutanoate + CO2 + NADH  (cytosol)
   Genes: CCO94_RS06245 or WP_002806253.1

12. (S)-2-Aceto-2-hydroxybutanoate pyruvate-lyase (carboxylating) (ACHBPL), EC 2.2.1.6
   2-Oxobutanoate + Hydroxy ethyl Thiamin diphosphate <-> (S)-2-Aceto-2-hydroxybutanoate + Thiamine diphosphate  (cytosol)
   Genes: ((WP_002782017.1 or CCO94_RS03380) and (CCO94_RS05570 or CCO94_RS03385)) or (WP_002844812.1 or FOC43_RS01170)
   MetaNetX MNXR79679

13. pyruvatethiamin diphosphate acetaldehydetransferase (ACLS_a), EC 2.2.1.6
   H+ + Pyruvate + Thiamine diphosphate -> CO2 + Hydroxy ethyl Thiamin diphosphate  (cytosol)
   Genes: ((CCO94_RS03385 or CCO94_RS05570) and (CCO94_RS03380 or WP_002782017.1)) or (FOC43_RS01170 or WP_002844812.1)
   MetaNetX MNXR73600

14. 2-Acetolactate pyruvate-lyase (carboxylating) (ACLS_b), EC 2.2.1.6
   (S)-2-Acetolactate + Thiamine diphosphate <-> Hydroxy ethyl Thiamin diphosphate + Pyruvate  (cytosol)
   Genes: ((WP_002782017.1 or CCO94_RS03380) and (CCO94_RS03385 or CCO94_RS05570)) or (FOC43_RS01170 or WP_002844812.1)
   MetaNetX MNXR70454

15. acetolactate synthase (ACLS), EC 2.2.1.6
   H+ + 2 Pyruvate -> (S)-2-Acetolactate + CO2  (cytosol)
   Genes: WP_002844812.1 or FOC43_RS01170
   MetaNetX MNXR68259

16. (S)-2-Acetolactate isomerase (ALACI), EC 5.4.99.3, 1.1.1.86
   (S)-2-Acetolactate <-> 2-Oxo-3-hydroxyisovalerate  (cytosol)
   Genes: ilvC or CCO94_RS07130
   MetaNetX MNXR74397

17. ketol-acid reductoisomerase (2,3-dihydroxy-3-methylbutanoate) (KARA3), EC 1.1.1.86
   (R)-2,3-Dihydroxy-3-methylbutanoate + NADP+ <-> 2-Oxo-3-hydroxyisovalerate + H+ + NADPH  (cytosol)
   Genes: (CCO94_RS07130 or ilvC) or (ilvC or CCO94_RS07130)
   MetaNetX MNXR74267

18. ketol-acid reductoisomerase (2,3-dihydroxy-3-methylbutanoate) (KARA1), EC 1.1.1.86
   (R)-2,3-Dihydroxy-3-methylbutanoate + NADP+ <-> (S)-2-Acetolactate + H+ + NADPH  (cytosol)
   Genes: (ilvC or CCO94_RS07130) or (CCO94_RS07130 or ilvC)
   MetaNetX MNXR69294

19. 3-isopropylmalate dehydrogenase (EC 1.1.1.85) (IPMDr)
   3-Carboxy-2-hydroxy-4-methylpentanoate + NAD+ <-> 3-Carboxy-4-methyl-2-oxopentanoate + H+ + NADH  (cytosol)
   Genes: (CCO94_RS06245 or WP_002806253.1) or (CCO94_RS06245 or WP_002806253.1)
   MetaNetX MNXR3132

20. 2-Oxo-4-methyl-3-carboxypentanoate decarboxylation (OMCDC), EC 1.1.1.85
   3-Carboxy-4-methyl-2-oxopentanoate + H+ -> 4-methyl-2-oxopentanoate + CO2  (cytosol)
   Genes: CCO94_RS06245 or WP_002806253.1
   MetaNetX MNXR3962

21. 3-isopropylmalate dehydratase (IPPMIa), EC 4.2.1.33
   3-Carboxy-2-hydroxy-4-methylpentanoate <-> 2-Isopropylmaleate + H2O  (cytosol)
   Genes: (WP_002779361.1 or CCO94_RS06255) or (CCO94_RS06250 or WP_002844739.1) or ((CCO94_RS06255 or WP_002779361.1) and (WP_002844739.1 or CCO94_RS06250))
   MetaNetX MNXR3134

22. 2-isopropylmalate hydratase (IPPMIb), EC 4.2.1.33
   2-Isopropylmaleate + H2O <-> 3-Carboxy-3-hydroxy-4-methylpentanoate  (cytosol)
   Genes: (WP_002779361.1 or CCO94_RS06255) or (CCO94_RS06250 or WP_002844739.1) or ((WP_002844739.1 or CCO94_RS06250) and (CCO94_RS06255 or WP_002779361.1))
   MetaNetX MNXR3133

Genes: ilvC, CCO94_RS07130, CCO94_RS06240, WP_002844742.1, WP_002782017.1, CCO94_RS03380, CCO94_RS05570, CCO94_RS03385, WP_002844812.1, FOC43_RS01170, WP_002797287.1, CCO94_RS03070, CCO94_RS07775, CCO94_RS06245, WP_002806253.1, WP_002779361.1, CCO94_RS06255, CCO94_RS06250, WP_002844739.1